One subsystem of AGORA2 Streptococcus sanguinis SK1056, a genome-scale metabolic model of Streptococcus sanguinis SK1056, version 2.01: 8 reactions and 12 genes.

1. 2-Hydroxybutyrate:NAD+ Oxidoreductase, EC 1.1.1.27
   2-Hydroxybutyrate + NAD+ <=> 2-Oxobutanoate + H+ + NADH  (cytosol)
   Genes: HMPREF9393_RS02860 or DQM63_RS05915

2. 2-Oxobutanoate formate lyase, EC 2.3.1.54
   2-Oxobutanoate + CoA => Formate + Propanoyl-CoA  (cytosol)
   Genes: HMPREF9393_RS10490

3. Phosphate acetyltransferase, EC 2.3.1.8
   phosphate + Propanoyl-CoA => CoA + Propanoyl phosphate  (cytosol)
   Genes: WP_002921144.1 or HMPREF9393_RS02930

4. Propionate kinase, EC 2.7.2.1
   ADP + Propanoyl phosphate <=> ATP + Propionate  (cytosol)
   Genes: WP_002911070.1 or HMPREF9393_RS09910

5. S 2 Methyl 3 oxopropanoyl CoA pyruvate carboxyltransferase
   (S)-methylmalonyl-CoA(5-) + Pyruvate <=> Oxaloacetate + Propanoyl-CoA  (cytosol)
   Genes: WP_002920972.1 or HMPREF9393_RS02345

6. Malonyl CoA pyruvate carboxytransferase
   Malonyl-CoA + Pyruvate <=> Acetyl-CoA + Oxaloacetate  (cytosol)
   Genes: HMPREF9393_RS02345 or WP_002920972.1

7. ATP:branched-chain-fatty-acid 1-phosphotransferase
   ATP + H+ + Isobutyrate, 2-Methylpropanoate <=> 2-Methylpropanoyl phosphate + ADP  (cytosol)
   Genes: WP_002922227.1

8. 3-Oxopropanoate:NADP+ oxidoreductase (decarboxylating, CoA-acetylating)
   CoA + 3-oxopropanoate + NADP+ <=> H+ + Malonyl-CoA + NADPH  (cytosol)
   Genes: WP_002921173.1 or HMPREF9393_RS03000

Genes: HMPREF9393_RS02860, DQM63_RS05915, WP_002922227.1, HMPREF9393_RS02345, WP_002920972.1, WP_002921173.1, HMPREF9393_RS03000, HMPREF9393_RS10490, WP_002911070.1, HMPREF9393_RS09910, WP_002921144.1, HMPREF9393_RS02930

Subsystem: Propanoate metabolism